One subsystem of Gallimonas_sp944367465_corn_gapFilled_adapted (ParkinsonLab/Chicken_microbiome), a genome-scale metabolic model of an organism or community that the file does not name: 3 reactions and 2 genes.

reaction | equation | compartment | EC | gene rule | PMID
L-Homoserine:NAD+ oxidoreductase | H+ + NADH + L-Aspartate4-semialdehyde -> NAD + L-Homoserine | cytosol | 1.1.1.3 | k141_278_3589_4806 | -
L-Homoserine:NADP+ oxidoreductase | H+ + NADPH + L-Aspartate4-semialdehyde -> NADP + L-Homoserine | cytosol | 1.1.1.3 | k141_278_3589_4806 | -
L-Aspartate-4-semialdehyde:NADP+ oxidoreductase (phosphorylating) | Phosphate + NADP + L-Aspartate4-semialdehyde <-> H+ + NADPH + 4-Phospho-L-aspartate | cytosol | 1.2.1.11 | k141_394_1101_97 | -

Genes: k141_278_3589_4806, k141_394_1101_97

Subsystem: L-homoserine biosynthesis